EMBL GEMs Lactobacillus amylolyticus L6: Transport, Outer Membrane Porin
Organism: Lactobacillus amylolyticus L6
25 reactions and 1 gene.
The model file names no subsystems; reactions are grouped by the subsystem or pathway that their identifiers have in BiGG, VMH, KEGG or MetaCyc, so a group may be only a fragment of its pathway.

1. 23cAMP transport via diffusion (extracellular to periplasm) (23CAMPtex)
   2',3'-Cyclic AMP [extracellular space] <-> 2',3'-Cyclic AMP [periplasm]

2. 23cCMP transport via diffusion (extracellular to periplasm) (23CCMPtex)
   2',3'-Cyclic CMP [extracellular space] <-> 2',3'-Cyclic CMP [periplasm]

3. 23cGMP transport via diffusion (extracellular to periplasm) (23CGMPtex)
   2',3'-Cyclic GMP [extracellular space] <-> 2',3'-Cyclic GMP [periplasm]

4. 23cUMP transport via diffusion (extracellular to periplasm) (23CUMPtex)
   2',3'-Cyclic UMP [extracellular space] <-> 2',3'-Cyclic UMP [periplasm]

5. LalaDgluMdap (tripeptide) transport via diffusion (extracellular to periplasm) (3PEPTtex)
   L-alanine-D-glutamate-meso-2,6-diaminoheptanedioate [extracellular space] <-> L-alanine-D-glutamate-meso-2,6-diaminoheptanedioate [periplasm]

6. LalaDgluMdapDala (pentapeptide) transport via diffusion (extracellular to periplasm) (4PEPTtex)
   L-alanine-D-glutamate-meso-2,6-diaminoheptanedioate-D-alanine [extracellular space] <-> L-alanine-D-glutamate-meso-2,6-diaminoheptanedioate-D-alanine [periplasm]

7. 4-aminobutyrate transport via diffusion (extracellular to periplasm) (ABUTtex)
   4-Aminobutanoate [extracellular space] <-> 4-Aminobutanoate [periplasm]

8. N-acetylmuramate transport via diffusion (extracellular to periplasm) (ACMUMtex)
   N-Acetylmuramate [extracellular space] -> N-Acetylmuramate [periplasm]

9. L-alanine transport via diffusion (extracellular to periplasm) (ALAtex)
   L-Alanine [extracellular space] <-> L-Alanine [periplasm]

10. GlcNAc-anhMurNAc transport via diffusion (extracellular to periplasm) (ANHGMtex)
   N-Acetyl-D-glucosamine(anhydrous)N-Acetylmuramic acid [extracellular space] <-> N-Acetyl-D-glucosamine(anhydrous)N-Acetylmuramic acid [periplasm]

11. Arsenite transport via diffusion (extracellular to periplasm) (ASO3tex)
   Arsenite [extracellular space] <-> Arsenite [periplasm]

12. Beta-alanine transport via diffusion (extracellular to periplasm) (BALAtex)
   Beta-Alanine [extracellular space] <-> Beta-Alanine [periplasm]

13. Cadmium (Cd+2) transport via diffusion (extracellular to periplasm) (CD2tex)
   Cadmium [extracellular space] <-> Cadmium [periplasm]

14. Chloride (Cl-1) transport via diffusion (extracellular to periplasm) (CLtex)
   Chloride [extracellular space] <-> Chloride [periplasm]

15. Copper (Cu+2) transport via diffusion (extracellular to periplasm) (CU2tex)
   Cu2+ [extracellular space] <-> Cu2+ [periplasm]

16. D-arabinose transport via diffusion (extracellular to periplasm) (DARBtex)
   D Arabinose [extracellular space] <-> D Arabinose [periplasm]
   Genes: WP_080881933.1

17. D-serine transport via diffusion (extracellular to periplasm) (DSERtex)
   D-Serine [extracellular space] <-> D-Serine [periplasm]

18. Iron (II) transport via diffusion (extracellular to periplasm) (FE2tex)
   Fe2+ [extracellular space] <-> Fe2+ [periplasm]

19. Glycine transport via diffusion (extracellular to periplasm) (GLYtex)
   Glycine [extracellular space] <-> Glycine [periplasm]

20. Guanosine transport via diffusion (extracellular to periplasm) (GSNtex)
   Guanosine [extracellular space] <-> Guanosine [periplasm]

21. H2O transport via diffusion (extracellular to periplasm) (H2Otex)
   H2O [extracellular space] <-> H2O [periplasm]
   Genes: none (spontaneous)

22. Magnesium (Mg+2) transport via diffusion (extracellular to periplasm) (MG2tex)
   Magnesium [extracellular space] <-> Magnesium [periplasm]

23. Ammonia transport via diffusion (extracellular to periplasm) (NH4tex)
   Ammonium [extracellular space] <-> Ammonium [periplasm]
   Genes: none (spontaneous)

24. L-phenylalanine transport via diffusion (extracellular to periplasm) (PHEtex)
   L-Phenylalanine [extracellular space] <-> L-Phenylalanine [periplasm]

25. Putrescine transport via diffusion (extracellular to periplasm) (PTRCtex)
   Putrescine [extracellular space] <-> Putrescine [periplasm]